525368.3 (emmamglass/ProbioticsAndWomensHealth): Lysine degradation
Organism: Mycobacterium parascrofulaceum ATCC BAA-614
5 reactions and 19 genes.
The model file names no subsystems; reactions are grouped by the subsystem or pathway that their identifiers have in BiGG, VMH, KEGG or MetaCyc, so a group may be only a fragment of its pathway.
The model names genes by KEGG entries, such as mmal:CKJ54_23425. These are probably homologs, not this organism's own genes.

- 2,5-Diaminohexanoate + H2O + NAD ⇌ 2-Amino-5-oxohexanoate + NADH + NH3 + H+ in the cytosol. 2,5-Diaminohexanoate:NAD+ oxidoreductase (deaminating) (EC 1.4.1.12), encoded by mpa:MAP_2013c or mmal:CKJ54_23425 or mdu:MDUV_00200 or mpa:MAP_0332 or mfj:MFLOJ_03010 or mmal:CKJ54_11160 or mfj:MFLOJ_52860 or mavi:RC58_17490 or myo:OEM_09330 or myo:OEM_23020 or mfj:MFLOJ_58430 or mpa:MAP_3576.
- H2O + NADP + 2,5-Diaminohexanoate ⇌ NADPH + NH3 + H+ + 2-Amino-5-oxohexanoate in the cytosol. 2,5-Diaminohexanoate:NADP+ oxidoreductase (deaminating) (EC 1.4.1.12), encoded by mpa:MAP_2013c or mmal:CKJ54_23425 or mdu:MDUV_00200 or mpa:MAP_0332 or mfj:MFLOJ_03010 or mmal:CKJ54_11160 or mfj:MFLOJ_52860 or mavi:RC58_17490 or myo:OEM_09330 or myo:OEM_23020 or mfj:MFLOJ_58430 or mpa:MAP_3576.
- L-Lysine + NADPH + O2 → H2O + NADP + N6-Hydroxy-L-lysine in the cytosol. L-lysine 6-monooxygenase (NADPH) (EC 1.14.13.59), encoded by spoi:IMCC21906_00377.
- N6-Hydroxy-L-lysine + Acetyl-CoA → N6-Acetyl-N6-hydroxylysine + CoA in the cytosol. Acetyl-CoA:N6-hydroxy-L-lysine 6-acetyltransferase (EC 2.3.1.102), encoded by sfa:Sfla_1557 or srn:A4G23_04769.
- 5-Oxopentanoate + H2O + NAD ⇌ Glutarate + NADH + 2 H+ in the cytosol. glutarate-semialdehyde:NAD+ oxidoreductase (EC 1.2.1.20), encoded by mchi:AN480_25220 or mnv:MNVI_42070 or mit:OCO_29010 or mnv:MNVI_19830.